Generated by homology with MetaCyc database (JunGeng/Microbiota-D3): tRNA-uridine 2-thiolation (bacteria)
Organism: an organism or community that the file does not name
3 reactions and 4 genes.

reaction | equation | compartment | EC | gene rule | PMID
cysteine desulfurase;L-cysteine:[protein cysteine] sulfurtransferase | L-cysteine + -Cys- → L-alanine + C15812 | system | - | WP_024853042.1 or WP_024854561.1 | -
tRNA-specific 2-thiouridylase | ATP + A(H2) + TusE-S-sulfanylcysteine + a tRNA uridine34 → AMP + an oxidized electron carrier + diphosphate + H+ + TusE-L-cysteine + a 2-thiouridine in tRNA | system | 2.8.1.13 | WP_024854562.1 | -
5-carboxymethylaminomethyluridine-tRNA synthase | an oxidized electron carrier + glycine + GTP + (-)CH2H4folate + H2O + a 2-thiouridine in tRNA → DIHYDROFOLATE-GLU-N + A(H2) + GDP + 2 H+ + phosphate + a 5-carboxymethylaminomethyl-2-thiouridine34 in tRNA | system | - | WP_024853649.1 | -